YK0002 (franciscozorrilla/melanie_screen_GEMs), a genome-scale metabolic model of an organism or community that the file does not name: subsystems with one or two reactions
The model file names no subsystems; reactions are grouped by the subsystem or pathway that their identifiers have in BiGG, VMH, KEGG or MetaCyc, so a group may be only a fragment of its pathway.

Carbohydrate Metabolism
- (S)-2-Acetolactate + H+ -> CO2 + R Acetoin in the cytosol. Acetolactate decarboxylase (EC 4.1.1.5), encoded by NZ_CP030105_1_1384.

Fatty Acid Degradation
- Crotonoyl-CoA + H+ + NADH -> Butanoyl-CoA + NAD+ in the cytosol. Acyl-CoA dehydrogenase (butanoyl-CoA) (EC 1.3.99.2), encoded by NZ_CP030105_1_2806.

Vitamins & Cofactor Biosynthesis
- Acyl carrier protein + H2O -> Apoprotein + H+ + Pantetheine 4'-phosphate in the cytosol. [acyl-carrier-protein] phosphodiesterase (EC 3.1.4.14), encoded by NZ_CP030105_1_2734 or NZ_CP030105_1_432.

Pyruvate Met
- Acetyl phosphate + H2O -> Acetate + H+ + Phosphate in the cytosol. Acylphosphatase (2) (EC 3.6.1.7), encoded by NZ_CP030105_1_932.

Nucleotides
- DAMP + DATP <-> 2 DADP in the cytosol. Adenylate kinase (d form), encoded by NZ_CP030105_1_506.
- ATP + H+ + Sulfate -> Adenosine 5'-phosphosulfate + Diphosphate in the cytosol. Sulfate adenylyltransferase (EC 2.7.7.4), encoded by NZ_CP030105_1_2222 or NZ_CP030105_1_812.

Purine metabolism (De novo)
- 5-amino-1-(5-phospho-D-ribosyl)imidazole + ATP + CO2 + H2O -> 5-amino-1-(5-phospho-D-ribosyl)imidazole-4-carboxylate + ADP + 2 H+ + Phosphate in the cytosol. Phosphoribosylaminoimidazole carboxylase  ATP dependent, encoded by NZ_CP030105_1_1891 and NZ_CP030105_1_1892.

IMP Biosynthesis
- 5-amino-1-(5-phospho-D-ribosyl)imidazole + CO2 <-> 5-amino-1-(5-phospho-D-ribosyl)imidazole-4-carboxylate + H+ in the cytosol. Phosphoribosylaminoimidazole carboxylase (EC 4.1.1.21), encoded by NZ_CP030105_1_1892.

Starch metabolism
- 499 H2O + Starch n=1200 repeat units (300 repeat units amylose, 900 repeat units amylopectin, corresponds to potatoe starch) -> 100 D-Glucose + 100 Maltose + 300 Maltotriose in the extracellular space. Starch hydrolysis by alpha-1,4-amylase and alpha-1,6 pullulanase, encoded by NZ_CP030105_1_2822.
- 199 H2O + Amylose (n=300 repeat units, alpha-1,4-glc) -> 100 D-Glucose + 100 Maltose in the extracellular space. Amylose hydrolysis by alpha-1,4-amylase, encoded by NZ_CP030105_1_2822.

Phenylalanine, tyrosine and tryptophan biosynthesis
- Chorismate + Ammonium -> Anthranilate + H+ + H2O + Pyruvate in the cytosol. Anthranilate synthase 2 (EC 4.1.3.27), encoded by NZ_CP030105_1_1018.

Alternate Carbon and Nitrogen source, Amines and Polyamines Metabolism
- H2O + Choline sulfate -> Choline + H+ + Sulfate in the cytosol. CHOLINE-SULFATASE-RXN (EC 3.1.6.6), no gene assigned.

Redox Metabolism
- 2 H+ [cytosol] + Menaquinol 8 [cytosol] + 0.5 O2 [cytosol] -> H2O [cytosol] + Menaquinone 8 [cytosol] + 2 H+ [extracellular space]. CYTBD2, encoded by NZ_CP030105_1_279.

Purine metabolism
- ATP + Deoxyadenosine -> ADP + DAMP + H+ in the cytosol. Deoxyadenosine kinase (EC 2.7.1.76), encoded by NZ_CP030105_1_725.
- ATP + IDP -> ADP + ITP in the cytosol. Nucleoside diphosphate kinase  ATPIDP (EC 2.7.4.6), encoded by NZ_CP030105_1_2875.

Other Amino Acid Metabolism
- D-Alanine + H2O + O2 -> Hydrogen peroxide + Ammonium + Pyruvate in the cytosol. D amino acid oxidase (EC 1.4.3.3), encoded by NZ_CP030105_1_1186.

Folate biosynthesis
- Dihydroneopterin -> Glycolaldehyde + 2 Amino 4 hydroxy 6 hydroxymethyl 7 8 dihydropteridine in the cytosol. Dihydroneopterin aldolase, encoded by NZ_CP030105_1_2367.
- 4-Aminobenzoate + 2 Amino 4 hydroxy 6 hydroxymethyl 7 8 dihydropteridine -> Dihydropteroate + H2O in the cytosol. Dihydropteroate synthase, encoded by NZ_CP030105_1_2362.

Riboflavin metabolism
- GTP + 3 H2O -> Formate + 2 H+ + Diphosphate + 2 5 Diamino 6 hydroxy 4 5 phosphoribosylamino pyrimidine in the cytosol. GTP cyclohydrolase II, encoded by NZ_CP030105_1_861.
- H+ + H2O + 2 5 Diamino 6 hydroxy 4 5 phosphoribosylamino pyrimidine -> 5-Amino-6-(5'-phosphoribosylamino)uracil + Ammonium in the cytosol. Diaminohydroxyphosphoribosylaminopyrimidine deaminase, encoded by NZ_CP030105_1_859.

Polyprenyl Metabolism
- Farnesyl diphosphate + 7 Isopentenyl diphosphate -> 7 Diphosphate + All trans Decaprenyl diphosphate in the cytosol. Decaprenyl synthase (EC 2.5.1.91), no gene assigned.
- Isopentenyl diphosphate + All trans Decaprenyl diphosphate -> Diphosphate + Undecaprenyl diphosphate in the cytosol. Undecaprenyl-diphosphate synthase, encoded by NZ_CP030105_1_1403.

Phosphate and sulfur
- O2 + Taurine + Flavin mononucleotide reduced -> FMN + H+ + H2O + Sulfite + Aminoacetaldehyde in the cytosol. FMN dependent monooxygenase  taurine, no gene assigned.

Iron uptake and metabolism
- 2 Flavodoxin semi oxidized + NADPH -> 2 Flavodoxin reduced + H+ + NADP+ in the cytosol. Flavodoxin reductase (NADPH), encoded by NZ_CP030105_1_1950.

Photosynthesis
- H+ + NADP+ + 2 Reduced ferredoxin <-> NADPH + 2 Oxidized ferredoxin in the cytosol. Ferredoxin---NADP+ reductase (EC 1.18.1.2), encoded by NZ_CP030105_1_1950.

Galactose metabolism
- Alpha-D-Galactose 1-phosphate + H+ + UTP <-> Diphosphate + UDPgalactose in the cytosol. Galactose 1 phosphate uridylyltransferase (EC 2.7.7.64), encoded by NZ_CP030105_1_2494.
- H2O + Raffinose -> D-Galactose + Sucrose in the cytosol. Raffinose galactohydrolase (EC 3.2.1.22), encoded by NZ_CP030105_1_2499.

Glycine, serine and threonine metabolism
- Glycine + H+ + Lipoylprotein -> CO2 + S Aminomethyldihydrolipoylprotein in the cytosol. Glycine-cleavage complex (EC 1.4.4.2), encoded by NZ_CP030105_1_2929.
- NAD+ + Dihydrolipoyl carrier protein LarG -> H+ + NADH + Lipoyl carrier protein LarG in the cytosol. Dihydrolipoamide dehydrogenase, encoded by NZ_CP030105_1_1665.

One carbon pool by folate
- 5,6,7,8-Tetrahydrofolate + S Aminomethyldihydrolipoylprotein -> 5,10-Methylenetetrahydrofolate + Ammonium + Dihydrolipolprotein in the cytosol. Glycine cleavage complex (EC 2.1.2.10), no gene assigned.

Glycogen Metabolism
- 1124 H2O + Glycogen (n=1500 repeat units) (glc alpha 1,4/6 glc) -> 750 D-Glucose + 375 Maltose in the extracellular space. Glycogen hydrolysis by samylases, encoded by NZ_CP030105_1_2822.

Glutathione metabolism
- 2 Reduced glutathione + Hydrogen peroxide -> Oxidized glutathione + 2 H2O in the cytosol. Glutathione peridoxase (EC 1.11.1.9), encoded by NZ_CP030105_1_2857.

Tyrosine metabolism
- 2-Hydroxyhepta-2-4-dienedioate <-> 2-Oxohept-3-ene-1,7-dioate in the cytosol. 2-hydroxyhepta-2,4-diene-1,7-dioate isomerase, encoded by NZ_CP030105_1_413.
- H2O + 2-Oxohept-3-ene-1,7-dioate -> 2,4-Dihydroxyhept-2-enedioate in the cytosol. 2-oxo-hept-3-ene-1,7-dioate hydratase (EC 4.2.1.-), no gene assigned.

Central Metabolism
- Myo-Inositol + NAD+ -> H+ + NADH + 2-Inosose in the cytosol. Inositol 2-dehydrogenase (EC 1.1.1.18), encoded by NZ_CP030105_1_313.

Lipids
- Acetyl-CoA + 17 H+ + 6 Malonyl-CoA + 12 NADPH -> 6 CO2 + 7 CoA + 5 H2O + 12 NADP+ + Tetradecanoate (n-C14:0) in the cytosol. B-ketoacyl synthetase (n-C14:0) (EC 2.3.1.41), encoded by NZ_CP030105_1_1038 or (NZ_CP030105_1_1038 and NZ_CP030105_1_1040 and NZ_CP030105_1_2153) or (NZ_CP030105_1_1034 and NZ_CP030105_1_1038 and NZ_CP030105_1_1044 and NZ_CP030105_1_2153).

Fatty acid elongation
- Acetyl-CoA + 20 H+ + 7 Malonyl-CoA + 14 NADPH -> 7 CO2 + 8 CoA + 6 H2O + Hexadecanoate (n-C16:0) + 14 NADP+ in the cytosol. B-ketoacyl synthetase (palmitate, n-C16:0) (EC 2.3.1.85), encoded by NZ_CP030105_1_1038 or (NZ_CP030105_1_1038 and NZ_CP030105_1_1040 and NZ_CP030105_1_2153) or (NZ_CP030105_1_1038 and NZ_CP030105_1_1044 and NZ_CP030105_1_2153).

Anaplerotic Pathway
- Menaquinol 8 + 2 Pyruvate + Dihydrolipoyl carrier protein LarG <-> 2 D-Lactate + Menaquinone 8 + Lipoyl carrier protein LarG in the cytosol. Lactate dehydrogenase, encoded by NZ_CP030105_1_1665 and NZ_CP030105_1_2916.

Inositol phosphate metabolism
- D-Glucose 6-phosphate -> 1D-myo-Inositol 1-phosphate in the cytosol. Myo Inositol 1 phosphate synthase (EC 5.5.1.4), no gene assigned.

Inositol Metabolism
- CoA + Malonate semialdehyde + NAD+ -> Acetyl-CoA + CO2 + NADH in the cytosol. Methylmalonate-semialdehyde dehydrogenase (malonic semialdehyde) (EC 1.2.1.27), no gene assigned.

Sulfur metabolism
- 3 H2O + 3 NADP+ + Methanethiol <-> 4 H+ + Methanesulfonate + 3 NADPH in the cytosol. Metanesulfonate reductase  NADPH2 (EC 1.8.2.2), no gene assigned.
- H2O + 3'-Phosphoadenylyl sulfate -> 2 H+ + Adenosine 3',5'-bisphosphate + Sulfate in the cytosol. PAPSSH (EC 3.6.2.2), no gene assigned.

Oxidoreduction of electron transfer metabolites
- 4.5 H+ [cytosol] + NADH [cytosol] + Ubiquinone-8 [cytosol] -> NAD+ [cytosol] + Ubiquinol-8 [cytosol] + 3.5 H+ [extracellular space]. NADH dehydrogenase (ubiquinone-8 & 3.5 protons) (EC 1.6.5.3), encoded by NZ_CP030105_1_2937 and NZ_CP030105_1_743.

Nicotinate and nicotinamide metabolism
- H+ + Nicotinate + 5-Phospho-alpha-D-ribose 1-diphosphate -> Nicotinate D-ribonucleotide + Diphosphate in the cytosol. NAPRTase (EC 2.4.2.11), encoded by NZ_CP030105_1_149 or NZ_CP030105_1_1930.

Other
- H+ + Ammonia <-> Ammonium in the cytosol. Ammomnium proton dissociation, spontaneous (no gene).

Biomass and maintenance functions
- ATP + H2O -> ADP + H+ + Phosphate in the cytosol. Nucleoside-triphosphatase (ATP) (EC 3.6.4.9), encoded by NZ_CP030105_1_1049 or NZ_CP030105_1_132 or NZ_CP030105_1_1381 or NZ_CP030105_1_993.
- ATP + H2O -> ADP + H+ + Phosphate in the cytosol. ATP maintenance requirement (EC 3.6.1.15, 3.6.1.3, 3.6.1.5), spontaneous (no gene).

ORN transport
- ATP [cytosol] + H2O [cytosol] + Ornithine [extracellular space] -> ADP [cytosol] + H+ [cytosol] + Ornithine [cytosol] + Phosphate [cytosol]. Ornithine transport via ABC system (EC 3.6.3.21), encoded by NZ_CP030105_1_225 or (NZ_CP030105_1_2291 and NZ_CP030105_1_822).

Amino Acid Metabolism
- Glyceraldehyde 3-phosphate + L-Glutamine + Alpha-D-Ribose 5-phosphate -> L-Glutamate + H+ + 3 H2O + Phosphate + Pyridoxal 5'-phosphate in the cytosol. Pyridoxal-5-phosphate synthase, no gene assigned.
- N2-Acetyl-L-ornithine + L-Glutamate <-> N-Acetyl-L-glutamate + Ornithine in the cytosol. Ornithine transacetylase (EC 2.3.1.35), encoded by NZ_CP030105_1_1028 or NZ_CP030105_1_113.

Propanoate metabolism
- ATP + Bicarbonate + Propanoyl-CoA -> ADP + H+ + (S)-Methylmalonyl-CoA + Phosphate in the cytosol. Propionyl-CoA carboxylase (EC 6.4.1.3), no gene assigned.

Respiration
- ATP + Diphosphate -> ADP + Inorganic triphosphate in the cytosol. Polyphosphate kinase, encoded by NZ_CP030105_1_1784 or NZ_CP030105_1_338.
- ATP + Phosphate -> ADP + Diphosphate in the cytosol. Polyphosphate kinase, encoded by NZ_CP030105_1_1784.

Raffinose Metabolism
- H2O + Raffinose -> D-Fructose + Melibiose in the cytosol. Raffinose hydrolyzing enzyme (EC 3.2.1.26), encoded by NZ_CP030105_1_2829.

Alternate Carbon source
- H2O + Raffinose -> D-Fructose + Melibiose in the periplasm. Raffinose hydrolase (EC 3.2.1.26), no gene assigned.

Pentose and glucuronate interconversions
- H+ [extracellular space] + Ribitol [extracellular space] -> H+ [cytosol] + Ribitol [cytosol]. Ribitol transport in via proton symporter, no gene assigned.
- NAD+ + Ribitol <-> H+ + NADH + D-Ribulose in the cytosol. Ribitol dehydrogenase (EC 1.1.1.56), encoded by NZ_CP030105_1_2213.

Secondary transporters
- H+ [extracellular space] + D-Sorbitol [extracellular space] -> H+ [cytosol] + D-Sorbitol [cytosol]. D sorbitol transport in via proton symport, no gene assigned.

FUM transport
- Succinate [cytosol] + Fumarate [extracellular space] <-> Fumarate [cytosol] + Succinate [extracellular space]. Succinate:fumarate antiporter, no gene assigned.

Lipopolysaccharide biosynthesis
- DTDP-L-rhamnose + NADP+ <-> DTDP-4-dehydro-6-deoxy-L-mannose + H+ + NADPH in the cytosol. DTDP-4-dehydrorhamnose reductase (EC 1.1.1.133), encoded by NZ_CP030105_1_619.

Cofactor and Prosthetic Group Metabolism
- Hydrogen peroxide + Reduced thioredoxin -> 2 H2O + Oxidized thioredoxin in the cytosol. Hydrogen peroxide reductase (thioredoxin) (EC 1.11.1.16), encoded by NZ_CP030105_1_1593.

Thiamine metabolism
- H2O + Thiamin -> 4-Amino-5-hydroxymethyl-2-methylpyrimidine + 4-Methyl-5-(2-hydroxyethyl)-thiazole + H+ in the cytosol. Thiaminase (EC 3.5.99.2), no gene assigned.

Aminosugar metabolism
- H2O + UDP-N-acetyl-D-glucosamine -> N-Acetyl-D-mannosamine + H+ + UDP in the cytosol. UDP-N-acetyl-D-glucosamine 2-epimerase (Hydrolysis) (EC 5.1.3.7), encoded by NZ_CP030105_1_600.

Nitrogen metabolism
- 3 Ubiquinol-8 [cytosol] + 2 H+ [periplasm] + Nitrite [periplasm] -> 3 Ubiquinone-8 [cytosol] + 2 H2O [periplasm] + Ammonium [periplasm]. Nitrite Reductase (Ubiquinole-8, periplasm), no gene assigned.
- 3 Menaquinol 8 [cytosol] + 2 H+ [periplasm] + Nitrite [periplasm] -> 3 Menaquinone 8 [cytosol] + 2 H2O [periplasm] + Ammonium [periplasm]. Nitrite Reductase (Menaquinole-8, periplasm), no gene assigned.